L_lactis_NZ9000 (DriesClose/Validation-PaRMMoSaHN): L-lysine degradation V
Organism: an organism or community that the file does not name
6 reactions and 4 genes.

reaction | equation | compartment | EC | gene rule | PMID
rxn00320_c0: lysine racemase | L-Lysine ⇌ D-Lysine | cytosol | 5.1.1.10, 5.1.1.5 | KDHFCO_08840 | -
rxn00928_c0: L-proline:NAD+ 2-oxidoreductase | 2 H+ + NADH + 1-Pyrroline-2-carboxylate → NAD + L-Proline | cytosol | 1.5.1.49, 1.5.1.1 | KDHFCO_06010 | -
rxn00930_c0: L-proline:NADP+ 2-oxidoreductase | 2 H+ + NADPH + 1-Pyrroline-2-carboxylate → NADP + L-Proline | cytosol | 1.5.1.49, 1.5.1.1 | KDHFCO_06010 | -
rxn01423_c0: L-2-Aminoadipate:2-oxoglutarate aminotransferase | 2-Oxoglutarate + L-2-Aminoadipate ⇌ L-Glutamate + 2-Oxoadipate | cytosol | 2.6.1.39 | KDHFCO_00365 or KDHFCO_10455 | -
rxn01578_c0: L-Pipecolate:NAD+ 2-oxidoreductase | NAD + L-Pipecolate → 2 H+ + NADH + delta1-Piperideine-2-carboxylate | cytosol | 1.5.1.49, 1.5.1.1 | KDHFCO_06010 | -
rxn01579_c0: L-Pipecolate:NADP+ 2-oxidoreductase | NADP + L-Pipecolate → 2 H+ + NADPH + delta1-Piperideine-2-carboxylate | cytosol | 1.5.1.49, 1.5.1.1 | KDHFCO_06010 | -

Genes: KDHFCO_08840, KDHFCO_06010, KDHFCO_00365, KDHFCO_10455